A KEGG organism pathway
Organism: Desulfovibrio sp. 86 (Prokaryotes > Bacteria > Thermodesulfobacteriota > Desulfovibrio)
Projected from a reference pathway through KEGG orthologs, so not all of it need apply to this organism.
Only part of this genome's gene assignments is listed here.

[Reaction sequence 1 (genes listed for only part of it)]
Step 1: D-Fructose 6-phosphate + D-Glyceraldehyde 3-phosphate <=> D-Erythrose 4-phosphate + D-Xylulose 5-phosphate (R01067, EC 2.2.1.1). Catalysed by transketolase: tktA (DESU86_2236).
Step 2: D-Erythrose 4-phosphate + D-Fructose 6-phosphate <=> Sedoheptulose 7-phosphate + D-Glyceraldehyde 3-phosphate. Reaction R08575.
Step 3: Sedoheptulose 7-phosphate + D-Glyceraldehyde 3-phosphate <=> D-Ribose 5-phosphate + D-Xylulose 5-phosphate (R01641, EC 2.2.1.1). Catalysed by transketolase: tktA.
Step 4: D-Xylulose 5-phosphate <=> D-Ribulose 5-phosphate. Reaction R01529.
Step 5: D-Ribulose 5-phosphate <=> D-Ribose 5-phosphate. D-Ribose 5-phosphate <=> D-Ribulose 5-phosphate (R01056, EC 5.3.1.6). Catalysed by ribose 5-phosphate isomerase B: rpiB (DESU86_0368).

[Reaction sequence 2 (genes listed for only part of it)]
Step 1: D-Ribulose 5-phosphate + Formaldehyde <=> D-arabino-Hex-3-ulose 6-phosphate. Reaction R05338.
Step 2: D-arabino-Hex-3-ulose 6-phosphate <=> D-Fructose 6-phosphate. Reaction R05339.
Step 3: D-Fructose 6-phosphate => D-Fructose 1,6-bisphosphate. ATP + D-Fructose 6-phosphate <=> ADP + D-Fructose 1,6-bisphosphate (R00756, EC 2.7.1.11). Catalysed by 6-phosphofructokinase 1: pfkA (DESU86_0147).
Step 4: D-Fructose 1,6-bisphosphate <=> D-Glyceraldehyde 3-phosphate. D-Fructose 1,6-bisphosphate <=> Glycerone phosphate + D-Glyceraldehyde 3-phosphate (R01068, EC 4.1.2.13). Catalysed by fructose-bisphosphate aldolase, class II: fba (DESU86_1522); fructose-bisphosphate aldolase / 2-amino-3,7-dideoxy-D-threo-hept-6-ulosonate synthase: aroA (DESU86_2011).

[Further reactions]
- D-Glucono-1,5-lactone 6-phosphate => 6-Phospho-D-gluconate. D-Glucono-1,5-lactone 6-phosphate + H2O <=> 6-Phospho-D-gluconate (R02035, EC 3.1.1.31). Catalysed by 6-phosphogluconolactonase: DESU86_0070.
- D-Ribose 5-phosphate <=> 5-Phospho-alpha-D-ribose 1-diphosphate. ATP + D-Ribose 5-phosphate <=> AMP + 5-Phospho-alpha-D-ribose 1-diphosphate (R01049, EC 2.7.6.1). Catalysed by ribose-phosphate pyrophosphokinase: prs (DESU86_0374).
- D-Fructose 1,6-bisphosphate => D-Fructose 6-phosphate. D-Fructose 1,6-bisphosphate + H2O <=> D-Fructose 6-phosphate + Orthophosphate (R00762, EC 3.1.3.11). Catalysed by fructose-1,6-bisphosphatase II: glpX (DESU86_2484); fructose-1,6-bisphosphatase I: fbp (DESU86_3339).
- alpha-D-Ribose 1-phosphate <=> D-Ribose 5-phosphate (R01057, EC 5.4.2.2). Catalysed by phosphoglucomutase: celB (DESU86_3327); phosphomannomutase / phosphoglucomutase: xanA (DESU86_2122).
- D-Ribose 1,5-bisphosphate => 5-Phospho-alpha-D-ribose 1-diphosphate. D-Ribose 1,5-bisphosphate + ATP <=> 5-Phospho-alpha-D-ribose 1-diphosphate + ADP (R06836, EC 2.7.4.23). Catalysed by ribose 1,5-bisphosphokinase: phnN (DESU86_1979).

This pathway is Pentose phosphate pathway - Desulfovibrio sp. 86.
KEGG pathway delf00030
Class: Metabolism > Carbohydrate metabolism

[Modules complete in this genome]
- PRPP biosynthesis, ribose-5P => PRPP (M00005)
